Pathway: O-Antigen repeat unit biosynthesis - Escherichia coli O103:H2 12009 (EHEC)
KEGG pathway eoh00542
Organism: Escherichia coli O103:H2 12009 (EHEC) (Prokaryotes > Bacteria > Enterobacteria > Escherichia)
Genes are placed on KEGG's reference pathway by orthology. The organism may not use every step.
Class: Metabolism > Glycan biosynthesis and metabolism

[Genes]
- rfe (ECO103_4380): UDP-GlcNAc:undecaprenylphosphate GlcNAc-1-phosphate transferase [K02851; EC 2.7.8.33, 2.7.8.35]
